# Biosynthesis of nucleotide sugars - Claveliimonas bilis
KEGG pathway cbil01250
Organism: Claveliimonas bilis (Prokaryotes > Bacteria > Clostridia > Claveliimonas)
Projected from a reference pathway through KEGG orthologs, so not all of it need apply to this organism.
Class: Pathway map

UDP-MurNAc biosynthesis, Fru-6P => UDP-MurNAc (module M00995, complete in this genome):
Step 1: D-Fructose 6-phosphate => D-Glucosamine 6-phosphate. L-Glutamine + D-Fructose 6-phosphate <=> L-Glutamate + D-Glucosamine 6-phosphate (R00768, EC 2.6.1.16). Catalysed by glutamine---fructose-6-phosphate transaminase (isomerizing): glmS (EUBC25_03580).
Step 2: D-Glucosamine 6-phosphate => alpha-D-Glucosamine 1-phosphate. alpha-D-Glucosamine 1-phosphate <=> D-Glucosamine 6-phosphate (R02060, EC 5.4.2.10). Catalysed by phosphoglucosamine mutase: glmM (EUBC25_18080).
Step 3: alpha-D-Glucosamine 1-phosphate => N-Acetyl-alpha-D-glucosamine 1-phosphate. Acetyl-CoA + alpha-D-Glucosamine 1-phosphate <=> CoA + N-Acetyl-alpha-D-glucosamine 1-phosphate (R05332, EC 2.3.1.157). Catalysed by bifunctional UDP-N-acetylglucosamine pyrophosphorylase / glucosamine-1-phosphate N-acetyltransferase: EUBC25_01110.
Step 4: N-Acetyl-alpha-D-glucosamine 1-phosphate => UDP-N-acetyl-alpha-D-glucosamine. UTP + N-Acetyl-alpha-D-glucosamine 1-phosphate <=> Diphosphate + UDP-N-acetyl-alpha-D-glucosamine (R00416, EC 2.7.7.23). Catalysed by bifunctional UDP-N-acetylglucosamine pyrophosphorylase / glucosamine-1-phosphate N-acetyltransferase: EUBC25_01110.
Step 5: UDP-N-acetyl-alpha-D-glucosamine => UDP-N-acetyl-3-(1-carboxyvinyl)-D-glucosamine. Phosphoenolpyruvate + UDP-N-acetyl-alpha-D-glucosamine <=> UDP-N-acetyl-3-(1-carboxyvinyl)-D-glucosamine + Orthophosphate (R00660, EC 2.5.1.7). Catalysed by UDP-N-acetylglucosamine 1-carboxyvinyltransferase: murAB (EUBC25_12420).
Step 6: UDP-N-acetyl-3-(1-carboxyvinyl)-D-glucosamine => UDP-N-acetylmuramate. UDP-N-acetylmuramate + NAD+ <=> UDP-N-acetyl-3-(1-carboxyvinyl)-D-glucosamine + NADH + H+ (R03191, EC 1.3.1.98). Catalysed by UDP-N-acetylmuramate dehydrogenase: murB (EUBC25_16840). Alternatively: UDP-N-acetylmuramate + NADP+ <=> UDP-N-acetyl-3-(1-carboxyvinyl)-D-glucosamine + NADPH + H+ (R03192, EC 1.3.1.98). Catalysed by UDP-N-acetylmuramate dehydrogenase: murB.

dTDP-L-Rha biosynthesis, Glc-1P => dTDP-L-Rha (module M00793, complete in this genome):
Step 1: D-Glucose 1-phosphate => dTDP-glucose. dTTP + D-Glucose 1-phosphate <=> Diphosphate + dTDP-glucose (R02328, EC 2.7.7.24). Catalysed by glucose-1-phosphate thymidylyltransferase: rfbA (EUBC25_03680).
Step 2: dTDP-glucose => dTDP-4-oxo-6-deoxy-D-glucose. dTDP-glucose <=> dTDP-4-oxo-6-deoxy-D-glucose + H2O (R06513, EC 4.2.1.46). Catalysed by dTDP-glucose 4,6-dehydratase: EUBC25_03670.
Step 3: dTDP-4-oxo-6-deoxy-D-glucose <=> dTDP-4-dehydro-beta-L-rhamnose (R06514, EC 5.1.3.13). Catalysed by dTDP-4-dehydrorhamnose 3,5-epimerase: EUBC25_03650.
Step 4: dTDP-4-dehydro-beta-L-rhamnose => dTDP-L-rhamnose. dTDP-L-rhamnose + NADP+ <=> dTDP-4-dehydro-beta-L-rhamnose + NADPH + H+ (R02777, EC 1.1.1.133). Catalysed by dTDP-4-dehydrorhamnose reductase: EUBC25_03660.

UDP-L-FucNAc biosynthesis, UDP-GlcNAc => UDP-L-FucNAc (module M00923, complete in this genome):
Step 1: UDP-N-acetyl-alpha-D-glucosamine => UDP-2-acetamido-2,6-dideoxy-beta-L-arabino-hexos-4-ulose. UDP-N-acetyl-alpha-D-glucosamine <=> UDP-2-acetamido-2,6-dideoxy-beta-L-arabino-hexos-4-ulose + H2O (R09697, EC 4.2.1.115). Catalysed by UDP-N-acetylglucosamine 4,6-dehydratase: EUBC25_01590, EUBC25_21140.
Step 2: UDP-2-acetamido-2,6-dideoxy-beta-L-arabino-hexos-4-ulose <=> UDP-2-acetamido-2,6-dideoxy-beta-L-lyxo-4-hexulose (R12553, EC 1.1.1.367). Catalysed by UDP-2-acetamido-2,6-beta-L-arabino-hexul-4-ose reductase: EUBC25_21150.
Step 3: UDP-2-acetamido-2,6-dideoxy-beta-L-lyxo-4-hexulose => UDP-2-acetamido-2,6-dideoxy-beta-L-talose. UDP-2-acetamido-2,6-dideoxy-beta-L-lyxo-4-hexulose + NADPH + H+ <=> UDP-2-acetamido-2,6-dideoxy-beta-L-talose + NADP+ (R12552, EC 1.1.1.367). Catalysed by UDP-2-acetamido-2,6-beta-L-arabino-hexul-4-ose reductase: EUBC25_21150.
Step 4: UDP-2-acetamido-2,6-dideoxy-beta-L-talose <=> UDP-N-acetyl-beta-L-fucosamine (R10676, EC 5.1.3.28). Catalysed by UDP-N-acetyl-L-fucosamine synthase: EUBC25_21160.

UDP-Gal biosynthesis, Gal => UDP-Gal (module M00554, complete in this genome):
Step 1: alpha-D-Galactose => alpha-D-Galactose 1-phosphate. ATP + alpha-D-Galactose <=> ADP + alpha-D-Galactose 1-phosphate (R01092, EC 2.7.1.6). Catalysed by galactokinase: galK (EUBC25_19920).
Step 2: alpha-D-Galactose 1-phosphate => UDP-alpha-D-galactose. UDP-glucose + alpha-D-Galactose 1-phosphate <=> D-Glucose 1-phosphate + UDP-alpha-D-galactose (R00955, EC 2.7.7.12). Catalysed by UDPglucose--hexose-1-phosphate uridylyltransferase: galT (EUBC25_19930).

UDP-GlcA/GalA biosynthesis, UDP-Glc => UDP-GlcA => UDP-GalA (module M00999, complete in this genome):
Step 1: UDP-glucose => UDP-glucuronate. UDP-glucose + H2O + 2 NAD+ <=> UDP-glucuronate + 2 NADH + 2 H+ (R00286, EC 1.1.1.22). Catalysed by UDPglucose 6-dehydrogenase: ugd (EUBC25_11350), ugd (EUBC25_19010).
Step 2: UDP-glucuronate <=> UDP-D-galacturonate (R01385, EC 5.1.3.6). Catalysed by UDP-glucuronate 4-epimerase: EUBC25_11360.

UDP-ManNAcA biosynthesis, UDP-GlcNAc => UDP-ManNAcA (module M01014, complete in this genome):
Step 1: UDP-N-acetyl-alpha-D-glucosamine <=> UDP-N-acetyl-D-mannosamine (R00420, EC 5.1.3.14). Catalysed by UDP-N-acetylglucosamine 2-epimerase (non-hydrolysing): mnaA (EUBC25_11380).
Step 2: UDP-N-acetyl-D-mannosamine => UDP-N-acetyl-D-mannosaminouronate. UDP-N-acetyl-D-mannosamine + 2 NAD+ + H2O <=> UDP-N-acetyl-D-mannosaminouronate + 2 NADH + 2 H+ (R03317, EC 1.1.1.336). Catalysed by UDP-N-acetyl-D-mannosaminuronic acid dehydrogenase: EUBC25_11390.

UDP-Galf biosynthesis, UDP-Glc => UDP-Galf (module M01004, complete in this genome):
Step 1: UDP-glucose <=> UDP-alpha-D-galactose (R00291, EC 5.1.3.2). Catalysed by UDP-glucose 4-epimerase: galE (EUBC25_16220).
Step 2: UDP-alpha-D-galactose <=> UDP-alpha-D-galactofuranose (R00505, EC 5.4.99.9). Catalysed by UDP-galactopyranose mutase: EUBC25_03570.

CMP-Pse5Ac7Ac biosynthesis, UDP-GlcNAc => CMP-Pse5Ac7Ac (module M01007, partly present):
Step 1: UDP-N-acetyl-alpha-D-glucosamine => UDP-2-acetamido-2,6-dideoxy-beta-L-arabino-hexos-4-ulose. Reaction R09697 (EUBC25_01590, EUBC25_21140), as in step 1 of module M00923.
Step 2: UDP-2-acetamido-2,6-dideoxy-beta-L-arabino-hexos-4-ulose => UDP-4-amino-4,6-dideoxy-N-acetyl-beta-L-altrosamine. Reaction R09825. No gene is listed for this step.
Step 3: UDP-4-amino-4,6-dideoxy-N-acetyl-beta-L-altrosamine => UDP-2,4-bis(acetamido)-2,4,6-trideoxy-beta-L-altropyranose. Reaction R09842. No gene is listed for this step.
Step 4: UDP-2,4-bis(acetamido)-2,4,6-trideoxy-beta-L-altropyranose => 2,4-Bis(acetamido)-2,4,6-trideoxy-beta-L-altropyranose. Reaction R09834. No gene is listed for this step.
Step 5: 2,4-Bis(acetamido)-2,4,6-trideoxy-beta-L-altropyranose => Pseudaminic acid. 2,4-Bis(acetamido)-2,4,6-trideoxy-beta-L-altropyranose + Phosphoenolpyruvate + H2O <=> Pseudaminic acid + Orthophosphate (R09841, EC 2.5.1.97). Catalysed by pseudaminic acid synthase: EUBC25_01560.
Step 6: Pseudaminic acid => CMP-pseudaminic acid. Pseudaminic acid + CTP <=> CMP-pseudaminic acid + Diphosphate (R09843, EC 2.7.7.81). Catalysed by pseudaminic acid cytidylyltransferase: rkpN (EUBC25_01570).

CMP-KDO biosynthesis, ribulose-5P => CMP-KDO (module M00063, partly present):
Step 1: D-Ribulose 5-phosphate => D-Arabinose 5-phosphate. Reaction R01530. No gene is listed for this step.
Step 2: D-Arabinose 5-phosphate => 3-Deoxy-D-manno-octulosonate 8-phosphate. Reaction R03254. No gene is listed for this step.
Step 3: 3-Deoxy-D-manno-octulosonate 8-phosphate => 3-Deoxy-D-manno-octulosonate. 3-Deoxy-D-manno-octulosonate 8-phosphate + H2O <=> 3-Deoxy-D-manno-octulosonate + Orthophosphate (R03350, EC 3.1.3.45). Catalysed by 3-deoxy-D-manno-octulosonate 8-phosphate phosphatase (KDO 8-P phosphatase): EUBC25_04230.
Step 4: 3-Deoxy-D-manno-octulosonate => CMP-3-deoxy-D-manno-octulosonate. CTP + 3-Deoxy-D-manno-octulosonate <=> Diphosphate + CMP-3-deoxy-D-manno-octulosonate (R03351, EC 2.7.7.38). Catalysed by 3-deoxy-manno-octulosonate cytidylyltransferase (CMP-KDO synthetase): kdsB (EUBC25_04180).

UDP-Glc biosynthesis, Glc => UDP-Glc (module M00549, partly present):
Step 1: alpha-D-Glucose => alpha-D-Glucose 6-phosphate. ATP + alpha-D-Glucose <=> ADP + alpha-D-Glucose 6-phosphate (R01786, EC 2.7.1.2). Catalysed by glucokinase: glcK (EUBC25_22030).
Step 2: alpha-D-Glucose 6-phosphate => D-Glucose 1-phosphate. D-Glucose 1-phosphate <=> alpha-D-Glucose 6-phosphate (R00959, EC 5.4.2.2). Catalysed by phosphoglucomutase: EUBC25_15060.
Step 3: D-Glucose 1-phosphate => UDP-glucose. Reaction R00289. No gene is listed for this step.

Further reactions:
* 1,6-Anhydro-N-acetyl-beta-muramate => N-Acetylmuramic acid 6-phosphate. ATP + 1,6-Anhydro-N-acetyl-beta-muramate + H2O <=> ADP + N-Acetylmuramic acid 6-phosphate (R12755, EC 2.7.1.170). Catalysed by anhydro-N-acetylmuramic acid kinase: anmK (EUBC25_18950).
* UDP-glucuronate => UDP-D-xylose. UDP-glucuronate <=> UDP-D-xylose + CO2 (R01384, EC 4.1.1.35). Catalysed by UDP-glucuronate decarboxylase: EUBC25_12020.
* D-Glucose 1-phosphate => ADP-glucose. ATP + D-Glucose 1-phosphate <=> Diphosphate + ADP-glucose (R00948, EC 2.7.7.27). Catalysed by glucose-1-phosphate adenylyltransferase: glgC (EUBC25_11840), glgC (EUBC25_11850), glgC (EUBC25_14990), EUBC25_15000.
* alpha-D-Glucose 6-phosphate <=> D-Fructose 6-phosphate (R13199, EC 5.3.1.9). Catalysed by glucose-6-phosphate isomerase: pgi (EUBC25_13060).
* UDP-L-arabinose <=> UDP-L-arabinofuranose (R09009, EC 5.4.99.9). Catalysed by UDP-galactopyranose mutase: EUBC25_03570.
* D-Fructose => D-Fructose 6-phosphate. ATP + D-Fructose <=> ADP + D-Fructose 6-phosphate (R00760, EC 2.7.1.4). Catalysed by fructokinase: scrK (EUBC25_02630).

Modules complete in this genome:
* UDP-Gal biosynthesis, Gal => UDP-Gal (M00554)
* dTDP-L-Rha biosynthesis, Glc-1P => dTDP-L-Rha (M00793)
* UDP-L-FucNAc biosynthesis, UDP-GlcNAc => UDP-L-FucNAc (M00923)
* UDP-GlcNAc biosynthesis, prokaryotes, Fru-6P => UDP-GlcNAc (M00909)
* UDP-MurNAc biosynthesis, Fru-6P => UDP-MurNAc (M00995)
* UDP-GlcA/GalA biosynthesis, UDP-Glc => UDP-GlcA => UDP-GalA (M00999)
* UDP-ManNAcA biosynthesis, UDP-GlcNAc => UDP-ManNAcA (M01014)
* UDP-Galf biosynthesis, UDP-Glc => UDP-Galf (M01004)
